ecYeast9-integrated (HanhanXioyoge/ECOMAP): Reactions with no subsystem (part 18 of 25)
Organism: Saccharomyces cerevisiae S288C
4923 reactions and 883 genes.

- prot_pool → prot_P53332 in the cytoplasm. usage_prot_P53332, no gene assigned.
- prot_pool → prot_P15703 in the cytoplasm. usage_prot_P15703, no gene assigned.
- prot_pool → prot_P32451 in the cytoplasm. usage_prot_P32451, no gene assigned.
- prot_pool → prot_P53051 in the cytoplasm. usage_prot_P53051, no gene assigned.
- prot_pool → prot_P53341 in the cytoplasm. usage_prot_P53341, no gene assigned.
- prot_pool → prot_P38703 in the cytoplasm. usage_prot_P38703, no gene assigned.
- prot_pool → prot_P38689 in the cytoplasm. usage_prot_P38689, no gene assigned.
- prot_pool → prot_P38709 in the cytoplasm. usage_prot_P38709, no gene assigned.
- prot_pool → prot_P38744 in the cytoplasm. usage_prot_P38744, no gene assigned.
- prot_pool → prot_P32190 in the cytoplasm. usage_prot_P32190, no gene assigned.
- prot_pool → prot_P37299 in the cytoplasm. usage_prot_P37299, no gene assigned.
- prot_pool → prot_P10614 in the cytoplasm. usage_prot_P10614, no gene assigned.
- prot_pool → prot_P00447 in the cytoplasm. usage_prot_P00447, no gene assigned.
- prot_pool → prot_P38705 in the cytoplasm. usage_prot_P38705, no gene assigned.
- prot_pool → prot_P07347 in the cytoplasm. usage_prot_P07347, no gene assigned.
- prot_pool → prot_P04076 in the cytoplasm. usage_prot_P04076, no gene assigned.
- prot_pool → prot_P38707 in the cytoplasm. usage_prot_P38707, no gene assigned.
- prot_pool → prot_P38708 in the cytoplasm. usage_prot_P38708, no gene assigned.
- prot_pool → prot_P17423 in the cytoplasm. usage_prot_P17423, no gene assigned.
- prot_pool → prot_P23968 in the cytoplasm. usage_prot_P23968, no gene assigned.
- prot_pool → prot_P07275 in the cytoplasm. usage_prot_P07275, no gene assigned.
- prot_pool → prot_P48836 in the cytoplasm. usage_prot_P48836, no gene assigned.
- prot_pool → prot_P16603 in the cytoplasm. usage_prot_P16603, no gene assigned.
- prot_pool → prot_P38773 in the cytoplasm. usage_prot_P38773, no gene assigned.
- prot_pool → prot_P38774 in the cytoplasm. usage_prot_P38774, no gene assigned.
- prot_pool → prot_P38710 in the cytoplasm. usage_prot_P38710, no gene assigned.
- prot_pool → prot_P00427 in the cytoplasm. usage_prot_P00427, no gene assigned.
- prot_pool → prot_P38787 in the cytoplasm. usage_prot_P38787, no gene assigned.
- prot_pool → prot_P38790 in the cytoplasm. usage_prot_P38790, no gene assigned.
- prot_pool → prot_P38791 in the cytoplasm. usage_prot_P38791, no gene assigned.
- prot_pool → prot_P38604 in the cytoplasm. usage_prot_P38604, no gene assigned.
- prot_pool → prot_P38795 in the cytoplasm. usage_prot_P38795, no gene assigned.
- prot_pool → prot_P38714 in the cytoplasm. usage_prot_P38714, no gene assigned.
- prot_pool → prot_P38812 in the cytoplasm. usage_prot_P38812, no gene assigned.
- prot_pool → prot_P38715 in the cytoplasm. usage_prot_P38715, no gene assigned.
- prot_pool → prot_P38816 in the cytoplasm. usage_prot_P38816, no gene assigned.
- prot_pool → prot_P38818 in the cytoplasm. usage_prot_P38818, no gene assigned.
- prot_pool → prot_P38824 in the cytoplasm. usage_prot_P38824, no gene assigned.
- prot_pool → prot_P38827 in the cytoplasm. usage_prot_P38827, no gene assigned.
- prot_pool → prot_P22140 in the cytoplasm. usage_prot_P22140, no gene assigned.
- prot_pool → prot_P18562 in the cytoplasm. usage_prot_P18562, no gene assigned.
- prot_pool → prot_P38840 in the cytoplasm. usage_prot_P38840, no gene assigned.
- prot_pool → prot_P06773 in the cytoplasm. usage_prot_P06773, no gene assigned.
- prot_pool → prot_P38858 in the cytoplasm. usage_prot_P38858, no gene assigned.
- prot_pool → prot_P00925 in the cytoplasm. usage_prot_P00925, no gene assigned.
- prot_pool → prot_P38720 in the cytoplasm. usage_prot_P38720, no gene assigned.
- prot_pool → prot_P29704 in the cytoplasm. usage_prot_P29704, no gene assigned.
- prot_pool → prot_P38698 in the cytoplasm. usage_prot_P38698, no gene assigned.
- prot_pool → prot_P38891 in the cytoplasm. usage_prot_P38891, no gene assigned.
- prot_pool → prot_P38693 in the cytoplasm. usage_prot_P38693, no gene assigned.
- prot_pool → prot_P38697 in the cytoplasm. usage_prot_P38697, no gene assigned.
- prot_pool → prot_P40559 in the cytoplasm. usage_prot_P40559, no gene assigned.
- prot_pool → prot_P39002 in the cytoplasm. usage_prot_P39002, no gene assigned.
- prot_pool → prot_P40553 in the cytoplasm. usage_prot_P40553, no gene assigned.
- prot_pool → prot_P40545 in the cytoplasm. usage_prot_P40545, no gene assigned.
- prot_pool → prot_P38626 in the cytoplasm. usage_prot_P38626, no gene assigned.
- prot_pool → prot_P41277 in the cytoplasm. usage_prot_P41277, no gene assigned.
- prot_pool → prot_P21672 in the cytoplasm. usage_prot_P21672, no gene assigned.
- prot_pool → prot_P40510 in the cytoplasm. usage_prot_P40510, no gene assigned.
- prot_pool → prot_P04801 in the cytoplasm. usage_prot_P04801, no gene assigned.
- prot_pool → prot_P40506 in the cytoplasm. usage_prot_P40506, no gene assigned.
- prot_pool → prot_P40495 in the cytoplasm. usage_prot_P40495, no gene assigned.
- prot_pool → prot_P08019 in the cytoplasm. usage_prot_P08019, no gene assigned.
- prot_pool → prot_P40433 in the cytoplasm. usage_prot_P40433, no gene assigned.
- prot_pool → prot_P00425 in the cytoplasm. usage_prot_P00425, no gene assigned.
- prot_pool → prot_P07172 in the cytoplasm. usage_prot_P07172, no gene assigned.
- prot_pool → prot_P40471 in the cytoplasm. usage_prot_P40471, no gene assigned.
- prot_pool → prot_P20967 in the cytoplasm. usage_prot_P20967, no gene assigned.
- prot_pool → prot_P40459 in the cytoplasm. usage_prot_P40459, no gene assigned.
- prot_pool → prot_P32191 in the cytoplasm. usage_prot_P32191, no gene assigned.
- prot_pool → prot_P27796 in the cytoplasm. usage_prot_P27796, no gene assigned.
- prot_pool → prot_P00724 in the cytoplasm. usage_prot_P00724, no gene assigned.
- prot_pool → prot_P0CW40 in the cytoplasm. usage_prot_P0CW40, no gene assigned.
- prot_pool → prot_P32375 in the cytoplasm. usage_prot_P32375, no gene assigned.
- prot_pool → prot_P25335 in the cytoplasm. usage_prot_P25335, no gene assigned.
- prot_pool → prot_P21826 in the cytoplasm. usage_prot_P21826, no gene assigned.
- prot_pool → prot_P32459 in the cytoplasm. usage_prot_P32459, no gene assigned.
- prot_pool → prot_P38998 in the cytoplasm. usage_prot_P38998, no gene assigned.
- prot_pool → prot_P40580 in the cytoplasm. usage_prot_P40580, no gene assigned.
- prot_pool → prot_P40581 in the cytoplasm. usage_prot_P40581, no gene assigned.
- prot_pool → prot_P40582 in the cytoplasm. usage_prot_P40582, no gene assigned.
- prot_pool → prot_P47081 in the cytoplasm. usage_prot_P47081, no gene assigned.
- prot_pool → prot_P08678 in the cytoplasm. usage_prot_P08678, no gene assigned.
- prot_pool → prot_P47075 in the cytoplasm. usage_prot_P47075, no gene assigned.
- prot_pool → prot_P09938 in the cytoplasm. usage_prot_P09938, no gene assigned.
- prot_pool → prot_P47052 in the cytoplasm. usage_prot_P47052, no gene assigned.
- prot_pool → prot_P47051 in the cytoplasm. usage_prot_P47051, no gene assigned.
- prot_pool → prot_P00360 in the cytoplasm. usage_prot_P00360, no gene assigned.
- prot_pool → prot_P47039 in the cytoplasm. usage_prot_P47039, no gene assigned.
- prot_pool → prot_P40363 in the cytoplasm. usage_prot_P40363, no gene assigned.
- prot_pool → prot_P40360 in the cytoplasm. usage_prot_P40360, no gene assigned.
- prot_pool → prot_P05150 in the cytoplasm. usage_prot_P05150, no gene assigned.
- prot_pool → prot_P47026 in the cytoplasm. usage_prot_P47026, no gene assigned.
- prot_pool → prot_P40857 in the cytoplasm. usage_prot_P40857, no gene assigned.
- prot_pool → prot_P42951 in the cytoplasm. usage_prot_P42951, no gene assigned.
- prot_pool → prot_P32477 in the cytoplasm. usage_prot_P32477, no gene assigned.
- prot_pool → prot_P46969 in the cytoplasm. usage_prot_P46969, no gene assigned.
- prot_pool → prot_P47016 in the cytoplasm. usage_prot_P47016, no gene assigned.
- prot_pool → prot_P07259 in the cytoplasm. usage_prot_P07259, no gene assigned.
- prot_pool → prot_P47013 in the cytoplasm. usage_prot_P47013, no gene assigned.
- prot_pool → prot_P47011 in the cytoplasm. usage_prot_P47011, no gene assigned.
- prot_pool → prot_P26725 in the cytoplasm. usage_prot_P26725, no gene assigned.
- prot_pool → prot_P11986 in the cytoplasm. usage_prot_P11986, no gene assigned.
- prot_pool → prot_P32604 in the cytoplasm. usage_prot_P32604, no gene assigned.
- prot_pool → prot_P08525 in the cytoplasm. usage_prot_P08525, no gene assigned.
- prot_pool → prot_P08524 in the cytoplasm. usage_prot_P08524, no gene assigned.
- prot_pool → prot_P46995 in the cytoplasm. usage_prot_P46995, no gene assigned.
- prot_pool → prot_P39540 in the cytoplasm. usage_prot_P39540, no gene assigned.
- prot_pool → prot_P39533 in the cytoplasm. usage_prot_P39533, no gene assigned.
- prot_pool → prot_P40884 in the cytoplasm. usage_prot_P40884, no gene assigned.
- prot_pool → prot_P0CW41 in the cytoplasm. usage_prot_P0CW41, no gene assigned.
- prot_pool → prot_P00358 in the cytoplasm. usage_prot_P00358, no gene assigned.
- prot_pool → prot_P08536 in the cytoplasm. usage_prot_P08536, no gene assigned.
- prot_pool → prot_P47088 in the cytoplasm. usage_prot_P47088, no gene assigned.
- prot_pool → prot_P39522 in the cytoplasm. usage_prot_P39522, no gene assigned.
- prot_pool → prot_P41903 in the cytoplasm. usage_prot_P41903, no gene assigned.
- prot_pool → prot_P47095 in the cytoplasm. usage_prot_P47095, no gene assigned.
- prot_pool → prot_P47096 in the cytoplasm. usage_prot_P47096, no gene assigned.
- prot_pool → prot_P00044 in the cytoplasm. usage_prot_P00044, no gene assigned.
- prot_pool → prot_P21373 in the cytoplasm. usage_prot_P21373, no gene assigned.
- prot_pool → prot_P21375 in the cytoplasm. usage_prot_P21375, no gene assigned.
- prot_pool → prot_P00572 in the cytoplasm. usage_prot_P00572, no gene assigned.
- prot_pool → prot_P47119 in the cytoplasm. usage_prot_P47119, no gene assigned.
- prot_pool → prot_P05375 in the cytoplasm. usage_prot_P05375, no gene assigned.
- prot_pool → prot_P47125 in the cytoplasm. usage_prot_P47125, no gene assigned.
- prot_pool → prot_P38627 in the cytoplasm. usage_prot_P38627, no gene assigned.
- prot_pool → prot_P00445 in the cytoplasm. usage_prot_P00445, no gene assigned.
- prot_pool → prot_P47143 in the cytoplasm. usage_prot_P47143, no gene assigned.
- prot_pool → prot_P03965 in the cytoplasm. usage_prot_P03965, no gene assigned.
- prot_pool → prot_P47147 in the cytoplasm. usage_prot_P47147, no gene assigned.
- prot_pool → prot_P00830 in the cytoplasm. usage_prot_P00830, no gene assigned.
- prot_pool → prot_P47164 in the cytoplasm. usage_prot_P47164, no gene assigned.
- prot_pool → prot_P32906 in the cytoplasm. usage_prot_P32906, no gene assigned.
- prot_pool → prot_P47165 in the cytoplasm. usage_prot_P47165, no gene assigned.
- prot_pool → prot_P47169 in the cytoplasm. usage_prot_P47169, no gene assigned.
- prot_pool → prot_P31116 in the cytoplasm. usage_prot_P31116, no gene assigned.
- prot_pool → prot_P46971 in the cytoplasm. usage_prot_P46971, no gene assigned.
- prot_pool → prot_P47176 in the cytoplasm. usage_prot_P47176, no gene assigned.
- prot_pool → prot_P47177 in the cytoplasm. usage_prot_P47177, no gene assigned.
- prot_pool → prot_P47180 in the cytoplasm. usage_prot_P47180, no gene assigned.
- prot_pool → prot_P47182 in the cytoplasm. usage_prot_P47182, no gene assigned.
- prot_pool → prot_P35497 in the cytoplasm. usage_prot_P35497, no gene assigned.
- prot_pool → prot_Q02196 in the cytoplasm. usage_prot_Q02196, no gene assigned.
- prot_pool → prot_P36107 in the cytoplasm. usage_prot_P36107, no gene assigned.
- prot_pool → prot_P28496 in the cytoplasm. usage_prot_P28496, no gene assigned.
- prot_pool → prot_P30902 in the cytoplasm. usage_prot_P30902, no gene assigned.
- prot_pool → prot_P29703 in the cytoplasm. usage_prot_P29703, no gene assigned.
- prot_pool → prot_P15700 in the cytoplasm. usage_prot_P15700, no gene assigned.
- prot_pool → prot_P36014 in the cytoplasm. usage_prot_P36014, no gene assigned.
- prot_pool → prot_P36013 in the cytoplasm. usage_prot_P36013, no gene assigned.
- prot_pool → prot_P32861 in the cytoplasm. usage_prot_P32861, no gene assigned.
- prot_pool → prot_P35731 in the cytoplasm. usage_prot_P35731, no gene assigned.
- prot_pool → prot_P14540 in the cytoplasm. usage_prot_P14540, no gene assigned.
- prot_pool → prot_P36010 in the cytoplasm. usage_prot_P36010, no gene assigned.
- prot_pool → prot_P36088 in the cytoplasm. usage_prot_P36088, no gene assigned.
- prot_pool → prot_P31412 in the cytoplasm. usage_prot_P31412, no gene assigned.
- prot_pool → prot_P17505 in the cytoplasm. usage_prot_P17505, no gene assigned.
- prot_pool → prot_Q00873 in the cytoplasm. usage_prot_Q00873, no gene assigned.
- prot_pool → prot_P36076 in the cytoplasm. usage_prot_P36076, no gene assigned.
- prot_pool → prot_P28321 in the cytoplasm. usage_prot_P28321, no gene assigned.
- prot_pool → prot_P14904 in the cytoplasm. usage_prot_P14904, no gene assigned.
- prot_pool → prot_P14742 in the cytoplasm. usage_prot_P14742, no gene assigned.
- prot_pool → prot_Q01802 in the cytoplasm. usage_prot_Q01802, no gene assigned.
- prot_pool → prot_P33401 in the cytoplasm. usage_prot_P33401, no gene assigned.
- prot_pool → prot_P36001 in the cytoplasm. usage_prot_P36001, no gene assigned.
- prot_pool → prot_P34163 in the cytoplasm. usage_prot_P34163, no gene assigned.
- prot_pool → prot_P33421 in the cytoplasm. usage_prot_P33421, no gene assigned.
- prot_pool → prot_Q00711 in the cytoplasm. usage_prot_Q00711, no gene assigned.
- prot_pool → prot_P36060 in the cytoplasm. usage_prot_P36060, no gene assigned.
- prot_pool → prot_P00950 in the cytoplasm. usage_prot_P00950, no gene assigned.
- prot_pool → prot_P36051 in the cytoplasm. usage_prot_P36051, no gene assigned.
- prot_pool → prot_P32895 in the cytoplasm. usage_prot_P32895, no gene assigned.
- prot_pool → prot_P07149 in the cytoplasm. usage_prot_P07149, no gene assigned.
- prot_pool → prot_P08432 in the cytoplasm. usage_prot_P08432, no gene assigned.
- prot_pool → prot_P34230 in the cytoplasm. usage_prot_P34230, no gene assigned.
- prot_pool → prot_P32463 in the cytoplasm. usage_prot_P32463, no gene assigned.
- prot_pool → prot_P07236 in the cytoplasm. usage_prot_P07236, no gene assigned.
- prot_pool → prot_P00937 in the cytoplasm. usage_prot_P00937, no gene assigned.
- prot_pool → prot_P32368 in the cytoplasm. usage_prot_P32368, no gene assigned.
- prot_pool → prot_P28273 in the cytoplasm. usage_prot_P28273, no gene assigned.
- prot_pool → prot_P28272 in the cytoplasm. usage_prot_P28272, no gene assigned.
- prot_pool → prot_P36007 in the cytoplasm. usage_prot_P36007, no gene assigned.
- prot_pool → prot_P36033 in the cytoplasm. usage_prot_P36033, no gene assigned.
- prot_pool → prot_Q02207 in the cytoplasm. usage_prot_Q02207, no gene assigned.
- prot_pool → prot_P36126 in the cytoplasm. usage_prot_P36126, no gene assigned.
- prot_pool → prot_P36136 in the cytoplasm. usage_prot_P36136, no gene assigned.
- prot_pool → prot_P23501 in the cytoplasm. usage_prot_P23501, no gene assigned.
- prot_pool → prot_P36143 in the cytoplasm. usage_prot_P36143, no gene assigned.
- prot_pool → prot_P33550 in the cytoplasm. usage_prot_P33550, no gene assigned.
- prot_pool → prot_P00431 in the cytoplasm. usage_prot_P00431, no gene assigned.
- prot_pool → prot_P36148 in the cytoplasm. usage_prot_P36148, no gene assigned.
- prot_pool → prot_P36150 in the cytoplasm. usage_prot_P36150, no gene assigned.
- prot_pool → prot_P36024 in the cytoplasm. usage_prot_P36024, no gene assigned.
- prot_pool → prot_P36156 in the cytoplasm. usage_prot_P36156, no gene assigned.
- prot_pool → prot_Q02046 in the cytoplasm. usage_prot_Q02046, no gene assigned.
- prot_pool → prot_P36165 in the cytoplasm. usage_prot_P36165, no gene assigned.
- prot_pool → prot_P10963 in the cytoplasm. usage_prot_P10963, no gene assigned.
- prot_pool → prot_P54861 in the cytoplasm. usage_prot_P54861, no gene assigned.
- prot_pool → prot_Q07804 in the cytoplasm. usage_prot_Q07804, no gene assigned.
- prot_pool → prot_P04802 in the cytoplasm. usage_prot_P04802, no gene assigned.
- prot_pool → prot_Q3E731 in the cytoplasm. usage_prot_Q3E731, no gene assigned.
- prot_pool → prot_Q07830 in the cytoplasm. usage_prot_Q07830, no gene assigned.
- prot_pool → prot_P21801 in the cytoplasm. usage_prot_P21801, no gene assigned.
- prot_pool → prot_P32386 in the cytoplasm. usage_prot_P32386, no gene assigned.
- prot_pool → prot_Q12473 in the cytoplasm. usage_prot_Q12473, no gene assigned.
- prot_pool → prot_Q12358 in the cytoplasm. usage_prot_Q12358, no gene assigned.
- prot_pool → prot_Q12198 in the cytoplasm. usage_prot_Q12198, no gene assigned.
- prot_pool → prot_Q12390 in the cytoplasm. usage_prot_Q12390, no gene assigned.
- prot_pool → prot_Q12525 in the cytoplasm. usage_prot_Q12525, no gene assigned.
- prot_pool → prot_Q07923 in the cytoplasm. usage_prot_Q07923, no gene assigned.
- prot_pool → prot_Q07938 in the cytoplasm. usage_prot_Q07938, no gene assigned.
- prot_pool → prot_Q07950 in the cytoplasm. usage_prot_Q07950, no gene assigned.
- prot_pool → prot_P23542 in the cytoplasm. usage_prot_P23542, no gene assigned.
- prot_pool → prot_P54113 in the cytoplasm. usage_prot_P54113, no gene assigned.
- prot_pool → prot_Q01519 in the cytoplasm. usage_prot_Q01519, no gene assigned.
- prot_pool → prot_P22217 in the cytoplasm. usage_prot_P22217, no gene assigned.
- prot_pool → prot_P06169 in the cytoplasm. usage_prot_P06169, no gene assigned.
- prot_pool → prot_Q12209 in the cytoplasm. usage_prot_Q12209, no gene assigned.
- prot_pool → prot_P32353 in the cytoplasm. usage_prot_P32353, no gene assigned.
- prot_pool → prot_Q12205 in the cytoplasm. usage_prot_Q12205, no gene assigned.
- prot_pool → prot_P37291 in the cytoplasm. usage_prot_P37291, no gene assigned.
- prot_pool → prot_P15624 in the cytoplasm. usage_prot_P15624, no gene assigned.
- prot_pool → prot_Q07993 in the cytoplasm. usage_prot_Q07993, no gene assigned.
- prot_pool → prot_P52893 in the cytoplasm. usage_prot_P52893, no gene assigned.
- prot_pool → prot_Q12385 in the cytoplasm. usage_prot_Q12385, no gene assigned.
- prot_pool → prot_Q12452 in the cytoplasm. usage_prot_Q12452, no gene assigned.
- prot_pool → prot_P38013 in the cytoplasm. usage_prot_P38013, no gene assigned.
- prot_pool → prot_P20485 in the cytoplasm. usage_prot_P20485, no gene assigned.
- prot_pool → prot_P16467 in the cytoplasm. usage_prot_P16467, no gene assigned.
- prot_pool → prot_P09368 in the cytoplasm. usage_prot_P09368, no gene assigned.
- prot_pool → prot_Q12429 in the cytoplasm. usage_prot_Q12429, no gene assigned.
- prot_pool → prot_Q12455 in the cytoplasm. usage_prot_Q12455, no gene assigned.
- prot_pool → prot_Q12524 in the cytoplasm. usage_prot_Q12524, no gene assigned.
- prot_pool → prot_P52910 in the cytoplasm. usage_prot_P52910, no gene assigned.
- prot_pool → prot_P0CZ17 in the cytoplasm. usage_prot_P0CZ17, no gene assigned.
- prot_pool → prot_P0CX77 in the cytoplasm. usage_prot_P0CX77, no gene assigned.
- prot_pool → prot_P0CX78 in the cytoplasm. usage_prot_P0CX78, no gene assigned.
- prot_pool → prot_P0CX79 in the cytoplasm. usage_prot_P0CX79, no gene assigned.
- prot_pool → prot_Q06236 in the cytoplasm. usage_prot_Q06236, no gene assigned.
- prot_pool → prot_P32469 in the cytoplasm. usage_prot_P32469, no gene assigned.
- prot_pool → prot_P41939 in the cytoplasm. usage_prot_P41939, no gene assigned.
- prot_pool → prot_P10659 in the cytoplasm. usage_prot_P10659, no gene assigned.
- prot_pool → prot_Q06321 in the cytoplasm. usage_prot_Q06321, no gene assigned.
- prot_pool → prot_Q05779 in the cytoplasm. usage_prot_Q05779, no gene assigned.
- prot_pool → prot_Q05788 in the cytoplasm. usage_prot_Q05788, no gene assigned.
- prot_pool → prot_Q05789 in the cytoplasm. usage_prot_Q05789, no gene assigned.
- prot_pool → prot_P32791 in the cytoplasm. usage_prot_P32791, no gene assigned.
- prot_pool → prot_Q05979 in the cytoplasm. usage_prot_Q05979, no gene assigned.
- prot_pool → prot_Q06005 in the cytoplasm. usage_prot_Q06005, no gene assigned.
- prot_pool → prot_P22543 in the cytoplasm. usage_prot_P22543, no gene assigned.
- prot_pool → prot_Q01662 in the cytoplasm. usage_prot_Q01662, no gene assigned.
- prot_pool → prot_Q06549 in the cytoplasm. usage_prot_Q06549, no gene assigned.
- prot_pool → prot_P27472 in the cytoplasm. usage_prot_P27472, no gene assigned.
- prot_pool → prot_Q06147 in the cytoplasm. usage_prot_Q06147, no gene assigned.
- prot_pool → prot_Q05871 in the cytoplasm. usage_prot_Q05871, no gene assigned.
- prot_pool → prot_Q05874 in the cytoplasm. usage_prot_Q05874, no gene assigned.
- prot_pool → prot_P29029 in the cytoplasm. usage_prot_P29029, no gene assigned.
- prot_pool → prot_Q12349 in the cytoplasm. usage_prot_Q12349, no gene assigned.
- prot_pool → prot_Q05902 in the cytoplasm. usage_prot_Q05902, no gene assigned.
- prot_pool → prot_P23776 in the cytoplasm. usage_prot_P23776, no gene assigned.
- prot_pool → prot_P06106 in the cytoplasm. usage_prot_P06106, no gene assigned.
- prot_pool → prot_P19414 in the cytoplasm. usage_prot_P19414, no gene assigned.
- prot_pool → prot_P37297 in the cytoplasm. usage_prot_P37297, no gene assigned.
- prot_pool → prot_Q06702 in the cytoplasm. usage_prot_Q06702, no gene assigned.
- prot_pool → prot_Q06703 in the cytoplasm. usage_prot_Q06703, no gene assigned.
- prot_pool → prot_Q06178 in the cytoplasm. usage_prot_Q06178, no gene assigned.
- prot_pool → prot_P38631 in the cytoplasm. usage_prot_P38631, no gene assigned.
- prot_pool → prot_Q06137 in the cytoplasm. usage_prot_Q06137, no gene assigned.
- prot_pool → prot_Q06144 in the cytoplasm. usage_prot_Q06144, no gene assigned.
- prot_pool → prot_P49954 in the cytoplasm. usage_prot_P49954, no gene assigned.
- prot_pool → prot_P15019 in the cytoplasm. usage_prot_P15019, no gene assigned.
- prot_pool → prot_P06168 in the cytoplasm. usage_prot_P06168, no gene assigned.
- prot_pool → prot_Q05911 in the cytoplasm. usage_prot_Q05911, no gene assigned.
- prot_pool → prot_Q05919 in the cytoplasm. usage_prot_Q05919, no gene assigned.
- prot_pool → prot_P40319 in the cytoplasm. usage_prot_P40319, no gene assigned.
- prot_pool → prot_P09201 in the cytoplasm. usage_prot_P09201, no gene assigned.
- prot_pool → prot_P11325 in the cytoplasm. usage_prot_P11325, no gene assigned.
- prot_pool → prot_Q06708 in the cytoplasm. usage_prot_Q06708, no gene assigned.
- prot_pool → prot_P04039 in the cytoplasm. usage_prot_P04039, no gene assigned.
- prot_pool → prot_Q06685 in the cytoplasm. usage_prot_Q06685, no gene assigned.
- prot_pool → prot_P20051 in the cytoplasm. usage_prot_P20051, no gene assigned.
- prot_pool → prot_P50095 in the cytoplasm. usage_prot_P50095, no gene assigned.
- prot_pool → prot_P07991 in the cytoplasm. usage_prot_P07991, no gene assigned.
- prot_pool → prot_Q06204 in the cytoplasm. usage_prot_Q06204, no gene assigned.
- prot_pool → prot_P32366 in the cytoplasm. usage_prot_P32366, no gene assigned.
- prot_pool → prot_P12684 in the cytoplasm. usage_prot_P12684, no gene assigned.
- prot_pool → prot_P50107 in the cytoplasm. usage_prot_P50107, no gene assigned.
- prot_pool → prot_P25087 in the cytoplasm. usage_prot_P25087, no gene assigned.
- prot_pool → prot_P49435 in the cytoplasm. usage_prot_P49435, no gene assigned.
- prot_pool → prot_P15274 in the cytoplasm. usage_prot_P15274, no gene assigned.
- prot_pool → prot_P32796 in the cytoplasm. usage_prot_P32796, no gene assigned.
- prot_pool → prot_P00175 in the cytoplasm. usage_prot_P00175, no gene assigned.
- prot_pool → prot_P50094 in the cytoplasm. usage_prot_P50094, no gene assigned.
- prot_pool → prot_Q04958 in the cytoplasm. usage_prot_Q04958, no gene assigned.
- prot_pool → prot_P54838 in the cytoplasm. usage_prot_P54838, no gene assigned.
- prot_pool → prot_P12683 in the cytoplasm. usage_prot_P12683, no gene assigned.
- prot_pool → prot_P81450 in the cytoplasm. usage_prot_P81450, no gene assigned.
- prot_pool → prot_Q04533 in the cytoplasm. usage_prot_Q04533, no gene assigned.
- prot_pool → prot_P54783 in the cytoplasm. usage_prot_P54783, no gene assigned.
- prot_pool → prot_P38427 in the cytoplasm. usage_prot_P38427, no gene assigned.
- prot_pool → prot_P13298 in the cytoplasm. usage_prot_P13298, no gene assigned.
- prot_pool → prot_P49017 in the cytoplasm. usage_prot_P49017, no gene assigned.
- prot_pool → prot_P32340 in the cytoplasm. usage_prot_P32340, no gene assigned.
- prot_pool → prot_Q12746 in the cytoplasm. usage_prot_Q12746, no gene assigned.
- prot_pool → prot_P54839 in the cytoplasm. usage_prot_P54839, no gene assigned.
- prot_pool → prot_Q03674 in the cytoplasm. usage_prot_Q03674, no gene assigned.
- prot_pool → prot_P39105 in the cytoplasm. usage_prot_P39105, no gene assigned.
- prot_pool → prot_Q03677 in the cytoplasm. usage_prot_Q03677, no gene assigned.
- prot_pool → prot_P20048 in the cytoplasm. usage_prot_P20048, no gene assigned.
- prot_pool → prot_P54781 in the cytoplasm. usage_prot_P54781, no gene assigned.
- prot_pool → prot_P50264 in the cytoplasm. usage_prot_P50264, no gene assigned.
- prot_pool → prot_Q04212 in the cytoplasm. usage_prot_Q04212, no gene assigned.
- prot_pool → prot_P37296 in the cytoplasm. usage_prot_P37296, no gene assigned.
- prot_pool → prot_Q04728 in the cytoplasm. usage_prot_Q04728, no gene assigned.
- prot_pool → prot_P07246 in the cytoplasm. usage_prot_P07246, no gene assigned.
- prot_pool → prot_Q04299 in the cytoplasm. usage_prot_Q04299, no gene assigned.
- prot_pool → prot_Q03161 in the cytoplasm. usage_prot_Q03161, no gene assigned.
- prot_pool → prot_Q03175 in the cytoplasm. usage_prot_Q03175, no gene assigned.
- prot_pool → prot_P37012 in the cytoplasm. usage_prot_P37012, no gene assigned.
- prot_pool → prot_P07342 in the cytoplasm. usage_prot_P07342, no gene assigned.
- prot_pool → prot_Q04458 in the cytoplasm. usage_prot_Q04458, no gene assigned.
- prot_pool → prot_Q12676 in the cytoplasm. usage_prot_Q12676, no gene assigned.
- prot_pool → prot_P38009 in the cytoplasm. usage_prot_P38009, no gene assigned.
- prot_pool → prot_P40215 in the cytoplasm. usage_prot_P40215, no gene assigned.
- prot_pool → prot_Q12674 in the cytoplasm. usage_prot_Q12674, no gene assigned.
- prot_pool → prot_P32567 in the cytoplasm. usage_prot_P32567, no gene assigned.
- prot_pool → prot_P54114 in the cytoplasm. usage_prot_P54114, no gene assigned.
- prot_pool → prot_P47771 in the cytoplasm. usage_prot_P47771, no gene assigned.
- prot_pool → prot_P49095 in the cytoplasm. usage_prot_P49095, no gene assigned.
- prot_pool → prot_P32352 in the cytoplasm. usage_prot_P32352, no gene assigned.
- prot_pool → prot_P16862 in the cytoplasm. usage_prot_P16862, no gene assigned.
- prot_pool → prot_P32874 in the cytoplasm. usage_prot_P32874, no gene assigned.
- prot_pool → prot_P07277 in the cytoplasm. usage_prot_P07277, no gene assigned.
- prot_pool → prot_Q03649 in the cytoplasm. usage_prot_Q03649, no gene assigned.
- prot_pool → prot_P38625 in the cytoplasm. usage_prot_P38625, no gene assigned.
- prot_pool → prot_P24521 in the cytoplasm. usage_prot_P24521, no gene assigned.
- prot_pool → prot_Q05016 in the cytoplasm. usage_prot_Q05016, no gene assigned.
- prot_pool → prot_P47912 in the cytoplasm. usage_prot_P47912, no gene assigned.
- prot_pool → prot_Q04792 in the cytoplasm. usage_prot_Q04792, no gene assigned.
- prot_pool → prot_Q04806 in the cytoplasm. usage_prot_Q04806, no gene assigned.
- prot_pool → prot_P10174 in the cytoplasm. usage_prot_P10174, no gene assigned.
- prot_pool → prot_P38426 in the cytoplasm. usage_prot_P38426, no gene assigned.
- prot_pool → prot_P28239 in the cytoplasm. usage_prot_P28239, no gene assigned.
- prot_pool → prot_P30402 in the cytoplasm. usage_prot_P30402, no gene assigned.
- prot_pool → prot_Q03529 in the cytoplasm. usage_prot_Q03529, no gene assigned.
- prot_pool → prot_Q03262 in the cytoplasm. usage_prot_Q03262, no gene assigned.
- prot_pool → prot_P23797 in the cytoplasm. usage_prot_P23797, no gene assigned.
- prot_pool → prot_Q03266 in the cytoplasm. usage_prot_Q03266, no gene assigned.
- prot_pool → prot_Q03557 in the cytoplasm. usage_prot_Q03557, no gene assigned.
- prot_pool → prot_P25045 in the cytoplasm. usage_prot_P25045, no gene assigned.
- prot_pool → prot_Q03579 in the cytoplasm. usage_prot_Q03579, no gene assigned.
- prot_pool → prot_P04046 in the cytoplasm. usage_prot_P04046, no gene assigned.
- prot_pool → prot_P00331 in the cytoplasm. usage_prot_P00331, no gene assigned.
- prot_pool → prot_Q04952 in the cytoplasm. usage_prot_Q04952, no gene assigned.
- prot_pool → prot_P40308 in the cytoplasm. usage_prot_P40308, no gene assigned.
- prot_pool → prot_Q04894 in the cytoplasm. usage_prot_Q04894, no gene assigned.
- prot_pool → prot_Q04902 in the cytoplasm. usage_prot_Q04902, no gene assigned.
- prot_pool → prot_P42222 in the cytoplasm. usage_prot_P42222, no gene assigned.
- prot_pool → prot_P53982 in the cytoplasm. usage_prot_P53982, no gene assigned.
- prot_pool → prot_P53966 in the cytoplasm. usage_prot_P53966, no gene assigned.
- prot_pool → prot_P53615 in the cytoplasm. usage_prot_P53615, no gene assigned.
- prot_pool → prot_P28834 in the cytoplasm. usage_prot_P28834, no gene assigned.
- prot_pool → prot_P53961 in the cytoplasm. usage_prot_P53961, no gene assigned.
- prot_pool → prot_Q10740 in the cytoplasm. usage_prot_Q10740, no gene assigned.
- prot_pool → prot_P53954 in the cytoplasm. usage_prot_P53954, no gene assigned.
- prot_pool → prot_P00424 in the cytoplasm. usage_prot_P00424, no gene assigned.
- prot_pool → prot_P53950 in the cytoplasm. usage_prot_P53950, no gene assigned.
- prot_pool → prot_P12695 in the cytoplasm. usage_prot_P12695, no gene assigned.
- prot_pool → prot_P32048 in the cytoplasm. usage_prot_P32048, no gene assigned.
- prot_pool → prot_P53934 in the cytoplasm. usage_prot_P53934, no gene assigned.
- prot_pool → prot_P06208 in the cytoplasm. usage_prot_P06208, no gene assigned.
- prot_pool → prot_P50942 in the cytoplasm. usage_prot_P50942, no gene assigned.
- prot_pool → prot_P30952 in the cytoplasm. usage_prot_P30952, no gene assigned.
- prot_pool → prot_P53915 in the cytoplasm. usage_prot_P53915, no gene assigned.
- prot_pool → prot_P17898 in the cytoplasm. usage_prot_P17898, no gene assigned.
- prot_pool → prot_P53909 in the cytoplasm. usage_prot_P53909, no gene assigned.
- prot_pool → prot_P39006 in the cytoplasm. usage_prot_P39006, no gene assigned.
- prot_pool → prot_P53871 in the cytoplasm. usage_prot_P53871, no gene assigned.
- prot_pool → prot_P08004 in the cytoplasm. usage_prot_P08004, no gene assigned.
- prot_pool → prot_P32573 in the cytoplasm. usage_prot_P32573, no gene assigned.
- prot_pool → prot_P53868 in the cytoplasm. usage_prot_P53868, no gene assigned.
- prot_pool → prot_P80210 in the cytoplasm. usage_prot_P80210, no gene assigned.
- prot_pool → prot_P23202 in the cytoplasm. usage_prot_P23202, no gene assigned.
- prot_pool → prot_P11412 in the cytoplasm. usage_prot_P11412, no gene assigned.
- prot_pool → prot_P53852 in the cytoplasm. usage_prot_P53852, no gene assigned.
- prot_pool → prot_P53848 in the cytoplasm. usage_prot_P53848, no gene assigned.
- prot_pool → prot_P39104 in the cytoplasm. usage_prot_P39104, no gene assigned.
- prot_pool → prot_P53839 in the cytoplasm. usage_prot_P53839, no gene assigned.
- prot_pool → prot_P08465 in the cytoplasm. usage_prot_P08465, no gene assigned.
- prot_pool → prot_P32462 in the cytoplasm. usage_prot_P32462, no gene assigned.
- prot_pool → prot_P48567 in the cytoplasm. usage_prot_P48567, no gene assigned.
- prot_pool → prot_P32452 in the cytoplasm. usage_prot_P32452, no gene assigned.
- prot_pool → prot_P42837 in the cytoplasm. usage_prot_P42837, no gene assigned.
- prot_pool → prot_P42884 in the cytoplasm. usage_prot_P42884, no gene assigned.
- prot_pool → prot_P53824 in the cytoplasm. usage_prot_P53824, no gene assigned.
- prot_pool → prot_P53823 in the cytoplasm. usage_prot_P53823, no gene assigned.
- prot_pool → prot_P0CH64 in the cytoplasm. usage_prot_P0CH64, no gene assigned.
- prot_pool → prot_P00890 in the cytoplasm. usage_prot_P00890, no gene assigned.
- prot_pool → prot_P40345 in the cytoplasm. usage_prot_P40345, no gene assigned.
- prot_pool → prot_P27515 in the cytoplasm. usage_prot_P27515, no gene assigned.
- prot_pool → prot_Q00955 in the cytoplasm. usage_prot_Q00955, no gene assigned.
- prot_pool → prot_P53629 in the cytoplasm. usage_prot_P53629, no gene assigned.
- prot_pool → prot_P53727 in the cytoplasm. usage_prot_P53727, no gene assigned.
- prot_pool → prot_P53730 in the cytoplasm. usage_prot_P53730, no gene assigned.
- prot_pool → prot_P37254 in the cytoplasm. usage_prot_P37254, no gene assigned.
- prot_pool → prot_P32378 in the cytoplasm. usage_prot_P32378, no gene assigned.
- prot_pool → prot_P32377 in the cytoplasm. usage_prot_P32377, no gene assigned.
- prot_pool → prot_P38999 in the cytoplasm. usage_prot_P38999, no gene assigned.
- prot_pool → prot_P53630 in the cytoplasm. usage_prot_P53630, no gene assigned.
- prot_pool → prot_P50277 in the cytoplasm. usage_prot_P50277, no gene assigned.
- prot_pool → prot_P53746 in the cytoplasm. usage_prot_P53746, no gene assigned.
- prot_pool → prot_P53753 in the cytoplasm. usage_prot_P53753, no gene assigned.
- prot_pool → prot_P0CX09 in the cytoplasm. usage_prot_P0CX09, no gene assigned.
- prot_pool → prot_Q08108 in the cytoplasm. usage_prot_Q08108, no gene assigned.
- prot_pool → prot_P48525 in the cytoplasm. usage_prot_P48525, no gene assigned.
- prot_pool → prot_Q08220 in the cytoplasm. usage_prot_Q08220, no gene assigned.
- prot_pool → prot_P21182 in the cytoplasm. usage_prot_P21182, no gene assigned.
- prot_pool → prot_Q08224 in the cytoplasm. usage_prot_Q08224, no gene assigned.
- prot_pool → prot_P22768 in the cytoplasm. usage_prot_P22768, no gene assigned.
- prot_pool → prot_P41911 in the cytoplasm. usage_prot_P41911, no gene assigned.
- prot_pool → prot_Q12265 in the cytoplasm. usage_prot_Q12265, no gene assigned.
- prot_pool → prot_P32179 in the cytoplasm. usage_prot_P32179, no gene assigned.
- prot_pool → prot_Q08227 in the cytoplasm. usage_prot_Q08227, no gene assigned.
- prot_pool → prot_Q12362 in the cytoplasm. usage_prot_Q12362, no gene assigned.
- prot_pool → prot_P53685 in the cytoplasm. usage_prot_P53685, no gene assigned.
- prot_pool → prot_Q08234 in the cytoplasm. usage_prot_Q08234, no gene assigned.
- prot_pool → prot_P81451 in the cytoplasm. usage_prot_P81451, no gene assigned.
- prot_pool → prot_P00330 in the cytoplasm. usage_prot_P00330, no gene assigned.
- prot_pool → prot_P27680 in the cytoplasm. usage_prot_P27680, no gene assigned.
- prot_pool → prot_Q12109 in the cytoplasm. usage_prot_Q12109, no gene assigned.
- prot_pool → prot_P22133 in the cytoplasm. usage_prot_P22133, no gene assigned.
- prot_pool → prot_Q12471 in the cytoplasm. usage_prot_Q12471, no gene assigned.
- prot_pool → prot_P18544 in the cytoplasm. usage_prot_P18544, no gene assigned.
- prot_pool → prot_P50861 in the cytoplasm. usage_prot_P50861, no gene assigned.
- prot_pool → prot_Q12068 in the cytoplasm. usage_prot_Q12068, no gene assigned.
- prot_pool → prot_Q12333 in the cytoplasm. usage_prot_Q12333, no gene assigned.
- prot_pool → prot_Q08295 in the cytoplasm. usage_prot_Q08295, no gene assigned.
- prot_pool → prot_Q08361 in the cytoplasm. usage_prot_Q08361, no gene assigned.
- prot_pool → prot_Q12001 in the cytoplasm. usage_prot_Q12001, no gene assigned.
- prot_pool → prot_P53687 in the cytoplasm. usage_prot_P53687, no gene assigned.
- prot_pool → prot_Q12320 in the cytoplasm. usage_prot_Q12320, no gene assigned.
- prot_pool → prot_Q08438 in the cytoplasm. usage_prot_Q08438, no gene assigned.
- prot_pool → prot_P07143 in the cytoplasm. usage_prot_P07143, no gene assigned.
- prot_pool → prot_P40351 in the cytoplasm. usage_prot_P40351, no gene assigned.
- prot_pool → prot_P06785 in the cytoplasm. usage_prot_P06785, no gene assigned.
- prot_pool → prot_Q12043 in the cytoplasm. usage_prot_Q12043, no gene assigned.
- prot_pool → prot_Q12189 in the cytoplasm. usage_prot_Q12189, no gene assigned.
- prot_pool → prot_P27810 in the cytoplasm. usage_prot_P27810, no gene assigned.
- prot_pool → prot_Q12166 in the cytoplasm. usage_prot_Q12166, no gene assigned.
- prot_pool → prot_Q12271 in the cytoplasm. usage_prot_Q12271, no gene assigned.
- prot_pool → prot_P14065 in the cytoplasm. usage_prot_P14065, no gene assigned.
- prot_pool → prot_P41735 in the cytoplasm. usage_prot_P41735, no gene assigned.
- prot_pool → prot_P41734 in the cytoplasm. usage_prot_P41734, no gene assigned.
- prot_pool → prot_P21264 in the cytoplasm. usage_prot_P21264, no gene assigned.
- prot_pool → prot_P28241 in the cytoplasm. usage_prot_P28241, no gene assigned.
- prot_pool → prot_P53598 in the cytoplasm. usage_prot_P53598, no gene assigned.
- prot_pool → prot_P35202 in the cytoplasm. usage_prot_P35202, no gene assigned.
- prot_pool → prot_Q04174 in the cytoplasm. usage_prot_Q04174, no gene assigned.
- prot_pool → prot_Q99312 in the cytoplasm. usage_prot_Q99312, no gene assigned.
- prot_pool → prot_Q99321 in the cytoplasm. usage_prot_Q99321, no gene assigned.
- prot_pool → prot_P13188 in the cytoplasm. usage_prot_P13188, no gene assigned.
- prot_pool → prot_Q12246 in the cytoplasm. usage_prot_Q12246, no gene assigned.
- prot_pool → prot_Q08548 in the cytoplasm. usage_prot_Q08548, no gene assigned.
- prot_pool → prot_P16622 in the cytoplasm. usage_prot_P16622, no gene assigned.
- prot_pool → prot_Q08558 in the cytoplasm. usage_prot_Q08558, no gene assigned.
- prot_pool → prot_P33330 in the cytoplasm. usage_prot_P33330, no gene assigned.